One subsystem of Leuconostoc mesenteroides strain LK-151 (Tjmoutinho/Lactobacillus), a genome-scale metabolic model of Leuconostoc mesenteroides: 9 reactions and 10 genes.
The model file names no subsystems; reactions are grouped by the subsystem or pathway that their identifiers have in BiGG, VMH, KEGG or MetaCyc, so a group may be only a fragment of its pathway.

reaction | equation | compartment | EC | gene rule | PMID
sn-Glycero-3-phosphocholine glycerophosphohydrolase | H2O + Glycerophosphocholine → H+ + Glycerol-3-phosphate + Choline | cytosol | 3.1.4.2, 3.1.4.46 | 1245__SBML_DOT0SBML_DOT__peg_._2002 or 1245__SBML_DOT0SBML_DOT__peg_._806 or 1245__SBML_DOT0SBML_DOT__peg_._940 or 1245__SBML_DOT0SBML_DOT__peg_._941 or 1245__SBML_DOT0SBML_DOT__peg_._942 | -
sn-Glycerol-3-phosphate:NADP+ 2-oxidoreductase | NADP + Glycerol-3-phosphate ⇌ NADPH + H+ + Glycerone-phosphate | cytosol | 1.1.1.94 | 1245__SBML_DOT0SBML_DOT__peg_._789 or 1245__SBML_DOT0SBML_DOT__peg_._789 | -
sn-Glycerol-3-phosphate:NAD+ 2-oxidoreductase | NAD + Glycerol-3-phosphate ⇌ NADH + H+ + Glycerone-phosphate | cytosol | 1.1.1.8, 1.1.1.94 | 1245__SBML_DOT0SBML_DOT__peg_._789 or 1245__SBML_DOT0SBML_DOT__peg_._789 | -
Acyl-CoA:glycerone-phosphate O-acyltransferase | Glycerone-phosphate + Acyl-CoA ⇌ CoA + Acylglycerone phosphate | cytosol | 2.3.1.42 | 1245__SBML_DOT0SBML_DOT__peg_._2106 | -
sn-Glycero-3-phosphoethanolamine glycerophosphohydrolase | H2O + Glycerophosphoethanolamine ⇌ H+ + Glycerol-3-phosphate + Aminoethanol | cytosol | 3.1.4.2, 3.1.4.46 | 1245__SBML_DOT0SBML_DOT__peg_._2002 or 1245__SBML_DOT0SBML_DOT__peg_._806 or 1245__SBML_DOT0SBML_DOT__peg_._940 or 1245__SBML_DOT0SBML_DOT__peg_._941 or 1245__SBML_DOT0SBML_DOT__peg_._942 | -
CTP:sn-glycerol-3-phosphate cytidylyltransferase | CTP + Glycerol-3-phosphate → PPi + CDPglycerol | cytosol | 2.7.7.39 | - | -
ethanolamine ammonia-lyase (acetaldehyde-forming) | Aminoethanol ⇌ NH3 + Acetaldehyde | cytosol | 4.3.1.7 | 1245__SBML_DOT0SBML_DOT__peg_._1621 | -
ATP:choline phosphotransferase | ATP + Choline ⇌ ADP + H+ + Phosphocholine | cytosol | 2.7.1.32 | 1245__SBML_DOT0SBML_DOT__peg_._1616 | -
CTP:ethanolamine-phosphate cytidylyltransferase | CTP + Phosphoethanolamine ⇌ PPi + CDPethanolamine | cytosol | 2.7.7.14 | 1245__SBML_DOT0SBML_DOT__peg_._2037 | -

Subsystem: Glycerophospholipid metabolism